AGORA2 Staphylococcus pseudintermedius HKU10 03: Vitamin A metabolism
Organism: Staphylococcus pseudintermedius HKU10 03
4 reactions and 5 genes.

- NAD+ + All-trans-Retinol <-> H+ + NADH + All-trans-Retinal in the cytosol. Retinol Dehydrogenase (All-Trans) (EC 1.1.1.1, 1.1.1.105), encoded by WP_015729491.1 or P3U61_RS00570.
- All-trans-Retinol <-> 11-cis-retinol in the cytosol. Retinol Isomerase (11-Cis) (EC 5.2.1.7), encoded by WP_014614481.1.
- Palmitoyl-CoA (n-C16:0CoA) + 11-cis-retinol <-> 11-Cis-Retinyl-Palmitate + CoA in the cytosol. Long-Chain-Alcohol O-Fatty-Acyltransferase (EC 2.3.1.75, 2.3.1.76, 2.3.1.135), encoded by SPSINT_RS01500 or WP_015728661.1.
- Acyl coenzyme A + All-trans-Retinol <-> Retinyl Ester + CoA + H+ in the cytosol. Acyl-CoA:retinol O-acyltransferase, encoded by SPSINT_RS01500 or WP_015728661.1.